A KEGG organism pathway
Organism: Trichormus variabilis (Prokaryotes > Bacteria > Cyanobacteriota > Trichormus) (part 2 of 2)
The steps and any description are KEGG's general ones. This genome's genes are matched to them by orthology.

[Reaction sequence 13]
Step 6: 5-Amino-6-(1-D-ribitylamino)uracil + L-3,4-Dihydroxybutan-2-one 4-phosphate => 6,7-Dimethyl-8-(D-ribityl)lumazine. 5-Amino-6-(1-D-ribitylamino)uracil + L-3,4-Dihydroxybutan-2-one 4-phosphate <=> 6,7-Dimethyl-8-(D-ribityl)lumazine + 2 H2O + Orthophosphate (R04457, EC 2.5.1.78). Catalysed by 6,7-dimethyl-8-ribityllumazine synthase: Ava_1704.
Step 7: 6,7-Dimethyl-8-(D-ribityl)lumazine => Riboflavin. 2 6,7-Dimethyl-8-(D-ribityl)lumazine <=> Riboflavin + 5-Amino-6-(1-D-ribitylamino)uracil (R00066, EC 2.5.1.9). Catalysed by riboflavin synthase: Ava_1416.
Step 8: Riboflavin => FMN. ATP + Riboflavin <=> ADP + FMN (R00549, EC 2.7.1.26). Catalysed by riboflavin kinase / FMN adenylyltransferase: Ava_2118.
Step 9: FMN => FAD. ATP + FMN <=> Diphosphate + FAD (R00161, EC 2.7.7.2). Catalysed by riboflavin kinase / FMN adenylyltransferase: Ava_2118.

[Reaction sequence 14 (genes listed for only part of it)]
Step 1: Cob(II)yrinate a,c diamide => Adenosyl cobyrinate a,c diamide. 2 ATP + 2 Cob(II)yrinate a,c diamide + [Reduced NADPH---hemoprotein reductase] <=> 2 Triphosphate + 2 Adenosyl cobyrinate a,c diamide + [Oxidized NADPH---hemoprotein reductase] (R12184, EC 2.5.1.17). Catalysed by cob(I)alamin adenosyltransferase: Ava_2669; cob(I)alamin adenosyltransferase: Ava_0207, Ava_1898.
Step 2: Adenosyl cobyrinate a,c diamide => Adenosyl cobyrinate hexaamide. Adenosyl cobyrinate a,c diamide + 4 L-Glutamine + 4 ATP + 4 H2O <=> Adenosyl cobyrinate hexaamide + 4 L-Glutamate + 4 Orthophosphate + 4 ADP (R05225, EC 6.3.5.10). Catalysed by adenosylcobyric acid synthase: Ava_0196.
Step 3: Adenosyl cobyrinate hexaamide => Adenosyl cobinamide. ATP + Adenosyl cobyrinate hexaamide + (R)-1-Aminopropan-2-ol <=> ADP + Orthophosphate + Adenosyl cobinamide (R07302, EC 6.3.1.10). Catalysed by adenosylcobinamide-phosphate synthase: Ava_3127.
Step 4: Adenosyl cobinamide => Adenosyl cobinamide phosphate. Adenosyl cobinamide + ATP <=> Adenosyl cobinamide phosphate + ADP (R05221, EC 2.7.1.156). Catalysed by adenosylcobinamide kinase / adenosylcobinamide-phosphate guanylyltransferase: Ava_3872. Alternatively: Adenosyl cobinamide + GTP <=> Adenosyl cobinamide phosphate + GDP (R06558, EC 2.7.1.156). Catalysed by adenosylcobinamide kinase / adenosylcobinamide-phosphate guanylyltransferase: Ava_3872.
Alternative to steps 3-4: Adenosyl cobyrinate hexaamide => Adenosyl cobinamide phosphate. Adenosyl cobyrinate hexaamide + D-1-Aminopropan-2-ol O-phosphate + ATP <=> Adenosyl cobinamide phosphate + ADP + Orthophosphate (R06529, EC 6.3.1.10). Catalysed by adenosylcobinamide-phosphate synthase: Ava_3127.
Step 5: Adenosyl cobinamide phosphate => Adenosine-GDP-cobinamide. Adenosyl cobinamide phosphate + GTP <=> Adenosine-GDP-cobinamide + Diphosphate (R05222, EC 2.7.7.62). Catalysed by adenosylcobinamide kinase / adenosylcobinamide-phosphate guanylyltransferase: Ava_3872.
Step 6: New starting compound: Dimethylbenzimidazole => N1-(5-Phospho-alpha-D-ribosyl)-5,6-dimethylbenzimidazole. Reaction R04148. No gene is listed for this step.
Step 7: N1-(5-Phospho-alpha-D-ribosyl)-5,6-dimethylbenzimidazole => alpha-Ribazole. Reaction R04594. No gene is listed for this step.
Step 8: Adenosine-GDP-cobinamide + alpha-Ribazole => Cobamide coenzyme. Cobamide coenzyme + GMP <=> Adenosine-GDP-cobinamide + alpha-Ribazole (R05223, EC 2.7.8.26). Catalysed by adenosylcobinamide-GDP ribazoletransferase: Ava_2824.

[Reaction sequence 15 (genes listed for only part of it)]
Step 1: Malonyl-[acyl-carrier protein] => Malonyl-[acp] methyl ester. Reaction R09543. No gene is listed for this step.
Step 2: Malonyl-[acp] methyl ester => 3-Ketoglutaryl-[acp] methyl ester. Malonyl-[acp] methyl ester + Malonyl-[acyl-carrier protein] <=> 3-Ketoglutaryl-[acp] methyl ester + CO2 + Acyl-carrier protein (R10115, EC 2.3.1.179). Catalysed by 3-oxoacyl-[acyl-carrier-protein] synthase II: Ava_1238, Ava_3646.
Step 3: 3-Ketoglutaryl-[acp] methyl ester => 3-Hydroxyglutaryl-[acp] methyl ester. 3-Ketoglutaryl-[acp] methyl ester + NADPH + H+ <=> 3-Hydroxyglutaryl-[acp] methyl ester + NADP+ (R10116, EC 1.1.1.100). Catalysed by 3-oxoacyl-[acyl-carrier protein] reductase: Ava_0311, Ava_3459, Ava_3764.
Step 4: 3-Hydroxyglutaryl-[acp] methyl ester => Enoylglutaryl-[acp] methyl ester. 3-Hydroxyglutaryl-[acp] methyl ester <=> Enoylglutaryl-[acp] methyl ester + H2O (R10117, EC 4.2.1.59). Catalysed by 3-hydroxyacyl-[acyl-carrier-protein] dehydratase: Ava_0096.
Step 5: Enoylglutaryl-[acp] methyl ester => Glutaryl-[acp] methyl ester. Enoylglutaryl-[acp] methyl ester + NADPH + H+ <=> Glutaryl-[acp] methyl ester + NADP+ (R10118, EC 1.3.1.10). Catalysed by enoyl-[acyl-carrier protein] reductase I: Ava_3284.
Step 6: Glutaryl-[acp] methyl ester => 3-Ketopimeloyl-[acp] methyl ester. Glutaryl-[acp] methyl ester + Malonyl-[acyl-carrier protein] <=> 3-Ketopimeloyl-[acp] methyl ester + CO2 + Acyl-carrier protein (R10119, EC 2.3.1.179). Catalysed by 3-oxoacyl-[acyl-carrier-protein] synthase II: Ava_1238, Ava_3646.
Step 7: 3-Ketopimeloyl-[acp] methyl ester => 3-Hydroxypimeloyl-[acp] methyl ester. 3-Ketopimeloyl-[acp] methyl ester + NADPH + H+ <=> 3-Hydroxypimeloyl-[acp] methyl ester + NADP+ (R10120, EC 1.1.1.100). Catalysed by 3-oxoacyl-[acyl-carrier protein] reductase: Ava_0311, Ava_3459, Ava_3764.
Step 8: 3-Hydroxypimeloyl-[acp] methyl ester => Enoylpimeloyl-[acp] methyl ester. 3-Hydroxypimeloyl-[acp] methyl ester <=> Enoylpimeloyl-[acp] methyl ester + H2O (R10121, EC 4.2.1.59). Catalysed by 3-hydroxyacyl-[acyl-carrier-protein] dehydratase: Ava_0096.
Step 9: Enoylpimeloyl-[acp] methyl ester => Pimeloyl-[acyl-carrier protein] methyl ester. Enoylpimeloyl-[acp] methyl ester + NADPH + H+ <=> Pimeloyl-[acyl-carrier protein] methyl ester + NADP+ (R10122, EC 1.3.1.10). Catalysed by enoyl-[acyl-carrier protein] reductase I: Ava_3284.
Step 10: Pimeloyl-[acyl-carrier protein] methyl ester => Pimeloyl-[acyl-carrier protein]. Reaction R09725. No gene is listed for this step.

[Reaction sequence 16]
Step 1: L-Glutamine => Carbamoyl phosphate. 2 ATP + L-Glutamine + HCO3- + H2O <=> 2 ADP + Orthophosphate + L-Glutamate + Carbamoyl phosphate (R00575, EC 6.3.5.5). Catalysed by carbamoyl-phosphate synthase large subunit: Ava_1893; carbamoyl-phosphate synthase small subunit: Ava_4410.
Step 2: Carbamoyl phosphate => N-Carbamoyl-L-aspartate. Carbamoyl phosphate + L-Aspartate <=> Orthophosphate + N-Carbamoyl-L-aspartate (R01397, EC 2.1.3.2). Catalysed by aspartate carbamoyltransferase catalytic subunit: Ava_1174.
Step 3: N-Carbamoyl-L-aspartate => (S)-Dihydroorotate. (S)-Dihydroorotate + H2O <=> N-Carbamoyl-L-aspartate (R01993, EC 3.5.2.3). Catalysed by dihydroorotase: Ava_0120, Ava_3650.
Step 4: (S)-Dihydroorotate => Orotate. (S)-Dihydroorotate + Fumarate <=> Orotate + Succinate (R01867, EC 1.3.98.1). Catalysed by dihydroorotate dehydrogenase (fumarate): Ava_3045. Alternatively: (S)-Dihydroorotate + Quinone <=> Orotate + Hydroquinone (R01868, EC 1.3.5.2). Catalysed by dihydroorotate dehydrogenase: Ava_1222.
Step 5: Orotate + 5-Phospho-alpha-D-ribose 1-diphosphate => Orotidine 5'-phosphate. Orotidine 5'-phosphate + Diphosphate <=> Orotate + 5-Phospho-alpha-D-ribose 1-diphosphate (R01870, EC 2.4.2.10). Catalysed by orotate phosphoribosyltransferase: Ava_2358; uridine monophosphate synthetase: Ava_0957.
Step 6: Orotidine 5'-phosphate => UMP. Orotidine 5'-phosphate <=> UMP + CO2 (R00965, EC 4.1.1.23). Catalysed by orotidine-5'-phosphate decarboxylase: Ava_0924; uridine monophosphate synthetase: Ava_0957.

[Reaction sequence 17 (genes listed for only part of it)]
Step 1: Sulfur-carrier protein => Adenylyl-[sulfur-carrier protein]. Reaction R07459. No gene is listed for this step.
Step 2: Adenylyl-[sulfur-carrier protein] => Thiocarboxy-[sulfur-carrier protein]. Reaction R07461. No gene is listed for this step.
Step 3: New starting compound: L-Tyrosine => Iminoglycine. Reaction R10246. No gene is listed for this step.
Step 4: 1-Deoxy-D-xylulose 5-phosphate + Iminoglycine + Thiocarboxy-[sulfur-carrier protein] => 2-[(2R,5Z)-2-Carboxy-4-methylthiazol-5(2H)-ylidene]ethyl phosphate. 1-Deoxy-D-xylulose 5-phosphate + Iminoglycine + Thiocarboxy-[sulfur-carrier protein] <=> 2-[(2R,5Z)-2-Carboxy-4-methylthiazol-5(2H)-ylidene]ethyl phosphate + Sulfur-carrier protein + 2 H2O (R10247, EC 2.8.1.10). Catalysed by thiazole synthase: Ava_3219.
Step 5: 2-[(2R,5Z)-2-Carboxy-4-methylthiazol-5(2H)-ylidene]ethyl phosphate => 2-(2-Carboxy-4-methylthiazol-5-yl)ethyl phosphate. Reaction R09977. No gene is listed for this step.
Step 6: New starting compound: Aminoimidazole ribotide => 4-Amino-2-methyl-5-(phosphooxymethyl)pyrimidine. Aminoimidazole ribotide + S-Adenosyl-L-methionine <=> 4-Amino-2-methyl-5-(phosphooxymethyl)pyrimidine + 5'-Deoxyadenosine + L-Methionine + Formate + CO (R03472, EC 4.1.99.17). Catalysed by phosphomethylpyrimidine synthase: Ava_0357.
Step 7: 4-Amino-2-methyl-5-(phosphooxymethyl)pyrimidine => 4-Amino-5-hydroxymethyl-2-methylpyrimidine diphosphate. ATP + 4-Amino-2-methyl-5-(phosphooxymethyl)pyrimidine <=> ADP + 4-Amino-5-hydroxymethyl-2-methylpyrimidine diphosphate (R04509, EC 2.7.4.7). Catalysed by hydroxymethylpyrimidine/phosphomethylpyrimidine kinase: Ava_3519.
Step 8: 4-Amino-5-hydroxymethyl-2-methylpyrimidine diphosphate + 2-(2-Carboxy-4-methylthiazol-5-yl)ethyl phosphate => Thiamin monophosphate. 4-Amino-5-hydroxymethyl-2-methylpyrimidine diphosphate + 2-(2-Carboxy-4-methylthiazol-5-yl)ethyl phosphate <=> Thiamin monophosphate + Diphosphate + CO2 (R10712, EC 2.5.1.3). Catalysed by thiamine-phosphate pyrophosphorylase: Ava_5047.
Step 9: Thiamin monophosphate => Thiamin diphosphate. ATP + Thiamin monophosphate <=> ADP + Thiamin diphosphate (R00617, EC 2.7.4.16). Catalysed by thiamine-monophosphate kinase: Ava_2317.

[Reaction sequence 18 (genes listed for only part of it)]
Step 1: L-Valine <=> 3-Methyl-2-oxobutanoic acid. Reaction R01214. No gene is listed for this step.
Step 2: 3-Methyl-2-oxobutanoic acid => 2-Dehydropantoate. 5,10-Methylenetetrahydrofolate + 3-Methyl-2-oxobutanoic acid + H2O <=> Tetrahydrofolate + 2-Dehydropantoate (R01226, EC 2.1.2.11). Catalysed by 3-methyl-2-oxobutanoate hydroxymethyltransferase: Ava_3909.
Step 3: 2-Dehydropantoate => (R)-Pantoate. (R)-Pantoate + NADP+ <=> 2-Dehydropantoate + NADPH + H+ (R02472, EC 1.1.1.169). Catalysed by 2-dehydropantoate 2-reductase: Ava_2981.
Step 4: New starting compound: L-Aspartate => beta-Alanine. L-Aspartate <=> beta-Alanine + CO2 (R00489, EC 4.1.1.11). Catalysed by aspartate 1-decarboxylase: Ava_3547.
Step 5: (R)-Pantoate + beta-Alanine => Pantothenate. ATP + (R)-Pantoate + beta-Alanine <=> AMP + Diphosphate + Pantothenate (R02473, EC 6.3.2.1). Catalysed by pantoate ligase / CMP/dCMP kinase: Ava_0964.

[Reaction sequence 19 (genes listed for only part of it)]
Step 1: Tetrahydrofolate => 5,10-Methylenetetrahydrofolate. 5,10-Methylenetetrahydrofolate + Glycine + H2O <=> Tetrahydrofolate + L-Serine (R00945, EC 2.1.2.1). Catalysed by glycine hydroxymethyltransferase: Ava_2076.
Step 2: 5,10-Methylenetetrahydrofolate <=> 5,10-Methenyltetrahydrofolate. 5,10-Methylenetetrahydrofolate + NADP+ <=> 5,10-Methenyltetrahydrofolate + NADPH (R01220, EC 1.5.1.5). Catalysed by methylenetetrahydrofolate dehydrogenase (NADP+) / methenyltetrahydrofolate cyclohydrolase: Ava_2703.
Step 3: 5,10-Methenyltetrahydrofolate <=> 10-Formyltetrahydrofolate. 5,10-Methenyltetrahydrofolate + H2O <=> 10-Formyltetrahydrofolate + H+ (R01655, EC 3.5.4.9). Catalysed by methylenetetrahydrofolate dehydrogenase (NADP+) / methenyltetrahydrofolate cyclohydrolase: Ava_2703.
Step 4: 10-Formyltetrahydrofolate => Tetrahydrofolate. Reaction R00943. No gene is listed for this step.

[Further reactions]
Chorismate <=> 4-Hydroxybenzoate. 4-Hydroxybenzoate + Pyruvate <=> Chorismate (R01302, EC 4.1.3.40). Catalysed by chorismate lyase: Ava_0515.
4-Hydroxybenzoate + all-trans-Polyprenyl diphosphate => 4-Hydroxy-3-polyprenylbenzoate. all-trans-Polyprenyl diphosphate + 4-Hydroxybenzoate <=> 4-Hydroxy-3-polyprenylbenzoate + Diphosphate (R05000, EC 2.5.1.39). Catalysed by 4-hydroxybenzoate polyprenyltransferase: Ava_3531.
4-Hydroxy-3-polyprenylbenzoate => 2-Polyprenylphenol. 2-Polyprenylphenol + CO2 <=> 4-Hydroxy-3-polyprenylbenzoate (R04985, EC 4.1.1.98). Catalysed by 4-hydroxy-3-polyprenylbenzoate decarboxylase: Ava_3709; flavin prenyltransferase: Ava_0550.
2-Polyprenyl-6-methoxyphenol => 2-Methoxy-6-all-trans-polyprenyl-1,4-benzoquinol. 2-Polyprenyl-6-methoxyphenol + Oxygen <=> 2-Methoxy-6-all-trans-polyprenyl-1,4-benzoquinol + H2O (R12658, EC 1.14.13.-). Catalysed by 2-octaprenyl-6-methoxyphenol hydroxylase: Ava_1226.
Coproporphyrin III => Fe-coproporphyrin III. Fe-coproporphyrin III + 2 H+ <=> Coproporphyrin III + Fe2+ (R11329, EC 4.99.1.9). Catalysed by protoporphyrin/coproporphyrin ferrochelatase: Ava_1574, Ava_2754.
D-Fructose 6-phosphate => D-Mannose 6-phosphate. D-Mannose 6-phosphate <=> D-Fructose 6-phosphate (R00772, EC 5.3.1.8). Catalysed by mannose-6-phosphate isomerase: Ava_1292, Ava_1405.
D-Mannose 1-phosphate => GDP-mannose. GTP + D-Mannose 1-phosphate <=> Diphosphate + GDP-mannose (R00885, EC 2.7.7.13). Catalysed by mannose-1-phosphate guanylyltransferase: Ava_3422.
7,8-Dihydroneopterin => 6-(Hydroxymethyl)-7,8-dihydropterin. 7,8-Dihydroneopterin <=> Glycolaldehyde + 6-(Hydroxymethyl)-7,8-dihydropterin (R03504, EC 4.1.2.25). Catalysed by 7,8-dihydroneopterin aldolase/epimerase/oxygenase: Ava_3225.
6-(Hydroxymethyl)-7,8-dihydropterin => Dihydropteroate. 6-(Hydroxymethyl)-7,8-dihydropterin + 4-Aminobenzoate <=> Dihydropteroate + H2O (R03066, EC 2.5.1.15). Catalysed by dihydropteroate synthase: Ava_3289.
6-Hydroxymethyl-7,8-dihydropterin diphosphate => Dihydropteroate. 6-Hydroxymethyl-7,8-dihydropterin diphosphate + 4-Aminobenzoate <=> Diphosphate + Dihydropteroate (R03067, EC 2.5.1.15). Catalysed by dihydropteroate synthase: Ava_3289.
Dihydropteroate => Dihydrofolate. ATP + Dihydropteroate + L-Glutamate <=> ADP + Orthophosphate + Dihydrofolate (R02237, EC 6.3.2.12, 6.3.2.17). Catalysed by dihydrofolate synthase / folylpolyglutamate synthase: Ava_3683.
D-Glucose 1-phosphate => UDP-glucose. UTP + D-Glucose 1-phosphate <=> Diphosphate + UDP-glucose (R00289, EC 2.7.7.9). Catalysed by UTP--glucose-1-phosphate uridylyltransferase: Ava_4927; UTP---glucose-1-phosphate uridylyltransferase: Ava_3422.
UDP-glucose => UDP-glucuronate. UDP-glucose + H2O + 2 NAD+ <=> UDP-glucuronate + 2 NADH + 2 H+ (R00286, EC 1.1.1.22). Catalysed by UDPglucose 6-dehydrogenase: Ava_4589.
2-Oxo-3-hydroxy-4-phosphobutanoate <=> O-Phospho-4-hydroxy-L-threonine. O-Phospho-4-hydroxy-L-threonine + 2-Oxoglutarate <=> 2-Oxo-3-hydroxy-4-phosphobutanoate + L-Glutamate (R05085, EC 2.6.1.52). Catalysed by phosphoserine aminotransferase: Ava_1171.
3-Amino-2-oxopropyl phosphate => Pyridoxine phosphate. 3-Amino-2-oxopropyl phosphate + 1-Deoxy-D-xylulose 5-phosphate <=> Pyridoxine phosphate + Orthophosphate + 2 H2O (R05838, EC 2.6.99.2). Catalysed by pyridoxine 5-phosphate synthase: Ava_2709.
Pyridoxine phosphate => Pyridoxal phosphate. Pyridoxine phosphate + Oxygen <=> Hydrogen peroxide + Pyridoxal phosphate (R00278, EC 1.4.3.5). Catalysed by pyridoxamine 5'-phosphate oxidase: Ava_0557, Ava_1669.
5-Amino-6-(1-D-ribitylamino)uracil => 5-Amino-5-(4-hydroxybenzyl)-6-(D-ribitylimino)-5,6-dihydrouracil. 5-Amino-6-(1-D-ribitylamino)uracil + L-Tyrosine + S-Adenosyl-L-methionine <=> 5-Amino-5-(4-hydroxybenzyl)-6-(D-ribitylimino)-5,6-dihydrouracil + Iminoglycine + L-Methionine + 5'-Deoxyadenosine (R12161, EC 2.5.1.147). Catalysed by 5-amino-6-(D-ribitylamino)uracil---L-tyrosine 4-hydroxyphenyl transferase: Ava_0775.
5-Amino-5-(4-hydroxybenzyl)-6-(D-ribitylimino)-5,6-dihydrouracil => 7,8-Didemethyl-8-hydroxy-5-deazariboflavin. 5-Amino-5-(4-hydroxybenzyl)-6-(D-ribitylimino)-5,6-dihydrouracil + S-Adenosyl-L-methionine <=> 7,8-Didemethyl-8-hydroxy-5-deazariboflavin + Ammonia + L-Methionine + 5'-Deoxyadenosine (R12162, EC 4.3.1.32). Catalysed by 7,8-didemethyl-8-hydroxy-5-deazariboflavin synthase: Ava_1598.
7,8-Diaminononanoate => Dethiobiotin. ATP + 7,8-Diaminononanoate + CO2 <=> ADP + Orthophosphate + Dethiobiotin (R03182, EC 6.3.3.3). Catalysed by dethiobiotin synthetase: Ava_1996.
(2R)-O-Phospho-3-sulfolactate => (2R)-3-Sulfolactate. (2R)-O-Phospho-3-sulfolactate + H2O <=> (2R)-3-Sulfolactate + Orthophosphate (R05789, EC 3.1.3.71). Catalysed by 2-phosphosulfolactate phosphatase: Ava_0497.
3-Aminopropanal => beta-Alanine. 3-Aminopropanal + NAD+ + H2O <=> beta-Alanine + NADH + H+ (R00904, EC 1.2.1.3). Catalysed by aldehyde dehydrogenase (NAD+): Ava_3615.
gamma-L-Glutamyl-L-cysteine => Glutathione. ATP + gamma-L-Glutamyl-L-cysteine + Glycine <=> ADP + Orthophosphate + Glutathione (R00497, EC 6.3.2.3). Catalysed by glutathione synthase: Ava_1836.
2-Methyl-6-solanyl-1,4-benzoquinol => Plastoquinol-9. S-Adenosyl-L-methionine + 2-Methyl-6-solanyl-1,4-benzoquinol <=> S-Adenosyl-L-homocysteine + Plastoquinol-9 (R10709, EC 2.1.1.295). Catalysed by MPBQ/MSBQ methyltransferase: Ava_1078.
7,8-Dihydroneopterin 3'-triphosphate => 7,8-Dihydroneopterin. 7,8-Dihydroneopterin 3'-triphosphate + 3 H2O <=> 7,8-Dihydroneopterin + 3 Orthophosphate (R04620, EC 3.1.3.1). Catalysed by alkaline phosphatase D: Ava_2252, Ava_2698, Ava_3741, Ava_4130.
Chorismate => 4-Amino-4-deoxychorismate. Chorismate + L-Glutamine <=> 4-Amino-4-deoxychorismate + L-Glutamate (R01716, EC 2.6.1.85). Catalysed by para-aminobenzoate synthetase: Ava_3468.
4-Amino-4-deoxychorismate => 4-Aminobenzoate. 4-Amino-4-deoxychorismate <=> 4-Aminobenzoate + Pyruvate (R05553, EC 4.1.3.38). Catalysed by 4-amino-4-deoxychorismate lyase: Ava_0576.
Heme => Heme O. Heme + H2O + trans,trans-Farnesyl diphosphate <=> Heme O + Diphosphate (R07411, EC 2.5.1.141). Catalysed by heme o synthase: Ava_0526.
Heme O => Heme A. Heme O + H2O + 2 Acceptor <=> Heme A + 2 Reduced acceptor (R07412, EC 1.17.99.9). Catalysed by heme a synthase: Ava_0527.
GTP => 7,8-Dihydroneopterin 3'-triphosphate. GTP + H2O <=> 7,8-Dihydroneopterin 3'-triphosphate + Formate (R00424, EC 3.5.4.16). Catalysed by GTP cyclohydrolase IA: Ava_1949, Ava_2537.
7,8-Dihydroneopterin 3'-triphosphate => 6-Pyruvoyltetrahydropterin. 7,8-Dihydroneopterin 3'-triphosphate <=> 6-Pyruvoyltetrahydropterin + Triphosphate (R04286, EC 4.2.3.12). Catalysed by 6-pyruvoyltetrahydropterin/6-carboxytetrahydropterin synthase: Ava_1455, Ava_2504.
4-Methyl-5-(2-phosphooxyethyl)thiazole + 4-Amino-5-hydroxymethyl-2-methylpyrimidine diphosphate => Thiamin monophosphate. 4-Amino-5-hydroxymethyl-2-methylpyrimidine diphosphate + 4-Methyl-5-(2-phosphooxyethyl)thiazole <=> Diphosphate + Thiamin monophosphate (R03223, EC 2.5.1.3). Catalysed by thiamine-phosphate pyrophosphorylase: Ava_5047.
NAD+ => NADP+. ATP + NAD+ <=> ADP + NADP+ (R00104, EC 2.7.1.23). Catalysed by NAD+ kinase: Ava_1921, Ava_2718.
Tetrahydrofolate <=> THF-L-glutamate. ATP + Tetrahydrofolate + L-Glutamate <=> ADP + Orthophosphate + THF-L-glutamate (R00942, EC 6.3.2.17). Catalysed by dihydrofolate synthase / folylpolyglutamate synthase: Ava_3683.
Thiamine => 5-(2-Hydroxyethyl)-4-methylthiazole + 4-Amino-5-hydroxymethyl-2-methylpyrimidine. Thiamine + H2O <=> 4-Amino-5-hydroxymethyl-2-methylpyrimidine + 5-(2-Hydroxyethyl)-4-methylthiazole + H+ (R02133, EC 3.5.99.2). Catalysed by thiaminase (transcriptional activator TenA): Ava_0021.
4-Amino-5-hydroxymethyl-2-methylpyrimidine => 4-Amino-2-methyl-5-(phosphooxymethyl)pyrimidine. ATP + 4-Amino-5-hydroxymethyl-2-methylpyrimidine <=> ADP + 4-Amino-2-methyl-5-(phosphooxymethyl)pyrimidine (R03471, EC 2.7.1.49). Catalysed by hydroxymethylpyrimidine/phosphomethylpyrimidine kinase: Ava_3519.
Enzyme N6-(dihydrolipoyl)lysine <=> Enzyme N6-(lipoyl)lysine. Enzyme N6-(dihydrolipoyl)lysine + NAD+ <=> Enzyme N6-(lipoyl)lysine + NADH + H+ (R07618, EC 1.8.1.4). Catalysed by dihydrolipoyl dehydrogenase: Ava_1927.
L-Methionine => S-Adenosyl-L-methionine. Orthophosphate + Diphosphate + S-Adenosyl-L-methionine <=> ATP + L-Methionine + H2O (R00177, EC 2.5.1.6). Catalysed by S-adenosylmethionine synthetase: Ava_0780, Ava_4899.
Nicotinate => Nicotinate D-ribonucleotide. Nicotinate D-ribonucleotide + Diphosphate + ADP + Orthophosphate <=> Nicotinate + 5-Phospho-alpha-D-ribose 1-diphosphate + ATP + H2O + H+ (R01724, EC 6.3.4.21). Catalysed by nicotinate phosphoribosyltransferase: Ava_0414.
Cob(I)alamin => Cobamide coenzyme. ATP + Cob(I)alamin <=> Triphosphate + Cobamide coenzyme (R01492, EC 2.5.1.17). Catalysed by cob(I)alamin adenosyltransferase: Ava_2669; cob(I)alamin adenosyltransferase: Ava_0207, Ava_1898.
3-(4-Hydroxyphenyl)pyruvate => Homogentisate. 3-(4-Hydroxyphenyl)pyruvate + Oxygen <=> Homogentisate + CO2 (R02521, EC 1.13.11.27). Catalysed by 4-hydroxyphenylpyruvate dioxygenase: Ava_4666.
L-Cysteine => [Enzyme]-S-sulfanylcysteine. [Enzyme]-cysteine + L-Cysteine <=> [Enzyme]-S-sulfanylcysteine + L-Alanine (R07460, EC 2.8.1.7). Catalysed by cysteine desulfurase: Ava_0437, Ava_3914, Ava_4245, Ava_4856, Ava_B0304.
Octanoic acid => [Lipoyl-carrier protein E2]-N6-octanoyl-L-lysine. ATP + Octanoic acid + Lipoyl-carrier protein E2 <=> [Lipoyl-carrier protein E2]-N6-octanoyl-L-lysine + AMP + Diphosphate (R12429, EC 6.3.1.20). Catalysed by lipoate---protein ligase: Ava_4350.
THF-polyglutamate <=> THF-polyglutamate. ATP + THF-polyglutamate(n) + L-Glutamate <=> ADP + Orthophosphate + THF-polyglutamate(n+1) (R04241, EC 6.3.2.17). Catalysed by dihydrofolate synthase / folylpolyglutamate synthase: Ava_3683.

[Other genes on the map]
Ava_0949: 7,8-Dihydro-6-hydroxymethylpterin-pyrophosphokinase, HPPK [K00950; EC 2.7.6.3]

Name of this pathway: Biosynthesis of cofactors - Trichormus variabilis
KEGG pathway ava01240

[Modules complete in this genome]
Tocopherol/tocotorienol biosynthesis, homogentisate + phytyl/geranylgeranyl-PP => tocopherol/tocotorienol (M00112)
Adenine ribonucleotide biosynthesis, IMP => ADP,ATP (M00049)
Pyrimidine ribonucleotide biosynthesis, UMP => UDP/UTP,CDP/CTP (M00052)
NAD biosynthesis, aspartate => quinolinate => NAD (M00115)
Coenzyme A biosynthesis, pantothenate => CoA (M00120)
Heme biosynthesis, plants and bacteria, glutamate => heme (M00121)
Lipoic acid biosynthesis, plants and bacteria, octanoyl-ACP => dihydrolipoyl-E2/H (M00881)
Molybdenum cofactor biosynthesis, GTP => molybdenum cofactor (M00880)
Phylloquinone biosynthesis, chorismate (+ phytyl-PP) => phylloquinol (M00932)
Biotin biosynthesis, BioU pathway, pimeloyl-ACP/CoA => biotin (M00950)
